A KEGG organism pathway
Organism: Tsuneonella dongtanensis (Prokaryotes > Bacteria > Alphaproteobacteria > Tsuneonella) (part 6 of 7)
Projected from a reference pathway through KEGG orthologs, so not all of it need apply to this organism.

Further reactions
* 2-Methylpropanoyl-CoA <=> [Dihydrolipoyllysine-residue (2-methylpropanoyl)transferase] S-(2-methylpropanoyl)dihydrolipoyllysine. 2-Methylpropanoyl-CoA + Enzyme N6-(dihydrolipoyl)lysine <=> CoA + [Dihydrolipoyllysine-residue (2-methylpropanoyl)transferase] S-(2-methylpropanoyl)dihydrolipoyllysine (R02662, EC 2.3.1.168). Catalysed by 2-oxoisovalerate dehydrogenase E2 component (dihydrolipoyl transacylase): bkdB.
* Phenylpyruvate <=> 2-Hydroxyphenylacetate. Phenylpyruvate + Oxygen <=> 2-Hydroxyphenylacetate + CO2 (R01372, EC 1.13.11.27). Catalysed by 4-hydroxyphenylpyruvate dioxygenase: hpd.
* 2-Phenylacetamide <=> Phenylacetic acid. 2-Phenylacetamide + H2O <=> Phenylacetic acid + Ammonia (R02540, EC 3.5.1.4). Catalysed by amidase: nylA (A6F68_01059), aam (A6F68_01311), gatA_2 (A6F68_02432).
* L-Phenylalanine <=> 2-Phenylacetamide. L-Phenylalanine + Oxygen <=> 2-Phenylacetamide + CO2 (R00698, EC 1.11.1.21). Catalysed by catalase-peroxidase: katG (A6F68_01153).
* L-Phenylalanine <=> L-Tyrosine. Tetrahydrobiopterin + L-Phenylalanine + Oxygen <=> Dihydrobiopterin + L-Tyrosine + H2O (R01795, EC 1.14.16.1). Catalysed by phenylalanine-4-hydroxylase: phhA (A6F68_00322).
* Mandelonitrile <=> Prunasin. Prunasin + H2O <=> Mandelonitrile + D-Glucose (R02558, EC 3.2.1.21). Catalysed by beta-glucosidase: bglX_2 (A6F68_02906).
* Prunasin <=> Amygdalin. Prunasin + D-Glucose <=> Amygdalin + H2O (R02985, EC 3.2.1.21). Catalysed by beta-glucosidase: bglX_2.
* Isoquercitrin <=> Rutin. Rutin + H2O <=> Isoquercitrin + beta-L-Rhamnose (R13063, EC 3.2.1.40). Catalysed by alpha-L-rhamnosidase: A6F68_00107.
* Quercetin <=> Isoquercitrin. Isoquercitrin + H2O <=> Quercetin + beta-D-Glucose (R13065, EC 3.2.1.21). Catalysed by beta-glucosidase: bglX_2.
* 4-Coumaryl alcohol <=> p-Hydroxyphenyl lignin (R04007, EC 1.11.1.21). Catalysed by catalase-peroxidase: katG.
* Coniferyl alcohol <=> Guaiacyl lignin (R02596, EC 1.11.1.21). Catalysed by catalase-peroxidase: katG.
* Sinapyl alcohol <=> Syringyl lignin (R03919, EC 1.11.1.21). Catalysed by catalase-peroxidase: katG.
* Itaconate <=> Itaconyl-CoA. ATP + Itaconate + CoA <=> ADP + Orthophosphate + Itaconyl-CoA (R02404, EC 6.2.1.5). Catalysed by succinyl-CoA synthetase alpha subunit: sucD; succinyl-CoA synthetase beta subunit: sucC.
* D-Fructose 6-phosphate <=> D-Fructose 1,6-bisphosphate. Diphosphate + D-Fructose 6-phosphate <=> Orthophosphate + D-Fructose 1,6-bisphosphate (R00764, EC 2.7.1.90). Catalysed by diphosphate-dependent phosphofructokinase: pfp (A6F68_01558).
* GTP <=> GMP. GTP + H2O <=> GMP + Diphosphate (R00426, EC 3.6.1.9). Catalysed by nucleoside triphosphate diphosphatase: mazG.
* GTP <=> Guanosine 3'-diphosphate 5'-triphosphate. ATP + GTP <=> AMP + Guanosine 3'-diphosphate 5'-triphosphate (R00429, EC 2.7.6.5). Catalysed by GTP diphosphokinase / guanosine-3',5'-bis(diphosphate) 3'-diphosphatase: rsh (A6F68_01700).
* Guanosine 3'-diphosphate 5'-triphosphate <=> Guanosine 3',5'-bis(diphosphate). Guanosine 3'-diphosphate 5'-triphosphate + H2O <=> Guanosine 3',5'-bis(diphosphate) + Orthophosphate (R03409, EC 3.6.1.11, 3.6.1.40). Catalysed by exopolyphosphatase / guanosine-5'-triphosphate,3'-diphosphate pyrophosphatase: ppx (A6F68_01192).
* Guanosine 3',5'-bis(diphosphate) <=> GDP. Guanosine 3',5'-bis(diphosphate) + H2O <=> GDP + Diphosphate (R00336, EC 3.1.7.2). Catalysed by GTP diphosphokinase / guanosine-3',5'-bis(diphosphate) 3'-diphosphatase: rsh.
* GDP <=> GTP. GTP + Pyruvate <=> GDP + Phosphoenolpyruvate (R00430, EC 2.7.1.40). Catalysed by pyruvate kinase: ttuE.
* GTP <=> 3',5'-Cyclic GMP. GTP <=> 3',5'-Cyclic GMP + Diphosphate (R00434, EC 4.6.1.1). Catalysed by adenylate cyclase: cyaB_1 (A6F68_00043), A6F68_00936, cyaB_2 (A6F68_02891).
* Xanthosine 5'-phosphate <=> Xanthosine. Xanthosine 5'-phosphate + H2O <=> Xanthosine + Orthophosphate (R02719, EC 3.1.3.5). Catalysed by 5'-nucleotidase: yhcR; 5'/3'-nucleotidase: surE.
* dGTP <=> dGMP. dGTP + H2O <=> dGMP + Diphosphate (R01855, EC 3.6.1.-). Catalysed by XTP/dITP diphosphohydrolase: A6F68_02372.
* dGTP <=> Deoxyguanosine. dGTP + H2O <=> Deoxyguanosine + Triphosphate (R01856, EC 3.1.5.1). Catalysed by dGTPase: dgt (A6F68_01616).
* Deoxyguanosine <=> dGMP. dGMP + H2O <=> Deoxyguanosine + Orthophosphate (R01968, EC 3.1.3.5). Catalysed by 5'-nucleotidase: yhcR; 5'/3'-nucleotidase: surE.
* Dihydrofolate <=> Folate. Dihydrofolate + NAD+ <=> Folate + NADH + H+ (R02235, EC 1.5.1.3). Catalysed by dihydrofolate reductase: dhfrIII.
* Folate <=> Tetrahydrofolate. Tetrahydrofolate + 2 NAD+ <=> Folate + 2 NADH + 2 H+ (R00937, EC 1.5.1.3). Catalysed by dihydrofolate reductase: dhfrIII.
* Tetrahydrofolate <=> 10-Formyltetrahydrofolate. 10-Formyltetrahydrofolate + H2O <=> Formate + Tetrahydrofolate (R00944, EC 3.5.1.10). Catalysed by formyltetrahydrofolate deformylase: purU (A6F68_02518).
* Folinic acid <=> 5,10-Methenyltetrahydrofolate. ATP + Folinic acid + H+ <=> ADP + Orthophosphate + 5,10-Methenyltetrahydrofolate (R02301, EC 6.3.3.2). Catalysed by 5-formyltetrahydrofolate cyclo-ligase: A6F68_02036.
* Tetrahydrofolate <=> 10-Formyltetrahydrofolate. L-Methionyl-tRNA + 10-Formyltetrahydrofolate <=> Tetrahydrofolate + N-Formylmethionyl-tRNA (R03940, EC 2.1.2.9). Catalysed by methionyl-tRNA formyltransferase: arnA (A6F68_00392), fmt (A6F68_01563).
* Tetrahydrofolate <=> 5,10-Methenyltetrahydrofolate. 5'-Phosphoribosylglycinamide + 5,10-Methenyltetrahydrofolate + H2O <=> 5'-Phosphoribosyl-N-formylglycinamide + Tetrahydrofolate (R04326, EC 2.1.2.2). Catalysed by phosphoribosylglycinamide formyltransferase 1: purN.
* Folate <=> Tetrahydrofolate. Tetrahydrofolate + 2 NADP+ <=> Folate + 2 NADPH + 2 H+ (R00940, EC 1.5.1.3). Catalysed by dihydrofolate reductase: dhfrIII.
* Dihydrofolate <=> Folate. Dihydrofolate + NADP+ <=> Folate + NADPH + H+ (R02236, EC 1.5.1.3). Catalysed by dihydrofolate reductase: dhfrIII.
* Thiosulfate <=> Sulfite. Thiosulfate + Cyanide ion <=> Sulfite + Thiocyanate (R01931, EC 2.8.1.1). Catalysed by thiosulfate/3-mercaptopyruvate sulfurtransferase: sseA.
* AMP <=> Adenine. AMP + H2O <=> Adenine + D-Ribose 5-phosphate (R00182, EC 3.2.2.4). Catalysed by AMP nucleosidase: amn (A6F68_02377).
* Adenosine <=> Adenine. Adenosine + Orthophosphate <=> Adenine + alpha-D-Ribose 1-phosphate (R01561, EC 2.4.2.1). Catalysed by purine-nucleoside/S-methyl-5'-thioadenosine phosphorylase / adenosine deaminase: yfiH.
* AMP <=> Adenine. AMP + Diphosphate <=> Adenine + 5-Phospho-alpha-D-ribose 1-diphosphate (R00190, EC 2.4.2.7). Catalysed by adenine phosphoribosyltransferase: apt (A6F68_00610).
* ATP <=> AMP. ATP + H2O <=> AMP + Diphosphate (R00087, EC 3.6.1.9). Catalysed by nucleoside triphosphate diphosphatase: mazG.
* ATP <=> 3',5'-Cyclic AMP. ATP <=> 3',5'-Cyclic AMP + Diphosphate (R00089, EC 4.6.1.1). Catalysed by adenylate cyclase: cyaB_1, A6F68_00936, cyaB_2.
* 3',5'-Cyclic AMP <=> AMP. 3',5'-Cyclic AMP + H2O <=> AMP (R00191, EC 3.1.4.53). Catalysed by 3',5'-cyclic-AMP phosphodiesterase: cpdA (A6F68_00052).
* dATP <=> dADP. dATP + Pyruvate <=> dADP + Phosphoenolpyruvate (R01138, EC 2.7.1.40). Catalysed by pyruvate kinase: ttuE.
* dADP <=> dAMP. ATP + dAMP <=> ADP + dADP (R01547, EC 2.7.4.3). Catalysed by adenylate kinase: adk.
* dAMP <=> Deoxyadenosine. dAMP + H2O <=> Deoxyadenosine + Orthophosphate (R02088, EC 3.1.3.5). Catalysed by 5'-nucleotidase: yhcR; 5'/3'-nucleotidase: surE.
* Methanesulfonic acid <=> Sulfite. Methanesulfonic acid + Reduced FMN + Oxygen <=> FMN + Sulfite + H2O + Formaldehyde (R10206, EC 1.14.14.34, 1.14.14.5). Catalysed by FMN reductase: azr (A6F68_00068).
* Methanethiol <=> Dimethyl sulfide. S-Adenosyl-L-methionine + Methanethiol <=> S-Adenosyl-L-homocysteine + Dimethyl sulfide (R11546, EC 2.1.1.334). Catalysed by methanethiol S-methyltransferase: A6F68_01773.
* L-Methionine <=> Methanethiol. L-Methionine + H2O <=> Methanethiol + Ammonia + 2-Oxobutanoate (R00654, EC 4.4.1.11). Catalysed by methionine-gamma-lyase: mdeA (A6F68_01688).
* L-Methionine <=> L-Methionine S-oxide. L-Methionine + Thioredoxin disulfide + H2O <=> L-Methionine S-oxide + Thioredoxin (R02025, EC 1.8.4.14). Catalysed by L-methionine (R)-S-oxide reductase: msrC (A6F68_00465).
* Cob(I)yrinate a,c diamide <=> Adenosyl cobyrinate a,c diamide. Cob(I)yrinate a,c diamide + ATP <=> Adenosyl cobyrinate a,c diamide + Triphosphate (R05220, EC 2.5.1.17). Catalysed by cob(I)alamin adenosyltransferase: A6F68_00225.
* 1-(5'-Phosphoribosyl)-5-amino-4-imidazolecarboxamide <=> 5-Amino-4-imidazolecarboxyamide. 1-(5'-Phosphoribosyl)-5-amino-4-imidazolecarboxamide + Diphosphate <=> 5-Amino-4-imidazolecarboxyamide + 5-Phospho-alpha-D-ribose 1-diphosphate (R04378, EC 2.4.2.7). Catalysed by adenine phosphoribosyltransferase: apt.
* Dimethylallyl diphosphate <=> tRNA containing 6-isopentenyladenosine. Dimethylallyl diphosphate + tRNA adenine <=> Diphosphate + tRNA containing 6-isopentenyladenosine (R01122, EC 2.5.1.75). Catalysed by tRNA dimethylallyltransferase: miaA (A6F68_02099).
* 3-Methyl-2-oxobutanoic acid <=> L-Valine. L-Valine + H2O + NAD+ <=> 3-Methyl-2-oxobutanoic acid + Ammonia + NADH + H+ (R01434, EC 1.4.1.9). Catalysed by leucine dehydrogenase: ldh (A6F68_02555).
* 3-Methyl-2-oxobutanoic acid <=> [Dihydrolipoyllysine-residue (2-methylpropanoyl)transferase] S-(2-methylpropanoyl)dihydrolipoyllysine. 3-Methyl-2-oxobutanoic acid + Enzyme N6-(lipoyl)lysine <=> [Dihydrolipoyllysine-residue (2-methylpropanoyl)transferase] S-(2-methylpropanoyl)dihydrolipoyllysine + CO2 (R01701, EC 1.2.4.4). Catalysed by 2-oxoisovalerate dehydrogenase E1 component subunit alpha: bkdA1; 2-oxoisovalerate dehydrogenase E1 component subunit beta: bkdA2.
* 2-Oxobutanoate <=> 2-(alpha-Hydroxypropyl)thiamine diphosphate. 2-Oxobutanoate + Thiamin diphosphate <=> 2-(alpha-Hydroxypropyl)thiamine diphosphate + CO2 (R10996, EC 1.2.4.4). Catalysed by 2-oxoisovalerate dehydrogenase E1 component subunit alpha: bkdA1; 2-oxoisovalerate dehydrogenase E1 component subunit beta: bkdA2.
* 2-(alpha-Hydroxypropyl)thiamine diphosphate <=> Enzyme N6-(S-propyldihydrolipoyl)lysine. 2-(alpha-Hydroxypropyl)thiamine diphosphate + Enzyme N6-(lipoyl)lysine <=> Enzyme N6-(S-propyldihydrolipoyl)lysine + Thiamin diphosphate (R10997, EC 1.2.4.4). Catalysed by 2-oxoisovalerate dehydrogenase E1 component subunit alpha: bkdA1; 2-oxoisovalerate dehydrogenase E1 component subunit beta: bkdA2.
* (S)-3-Methyl-2-oxopentanoic acid <=> L-Isoleucine. L-Isoleucine + NAD+ + H2O <=> (S)-3-Methyl-2-oxopentanoic acid + Ammonia + NADH + H+ (R02196, EC 1.4.1.9). Catalysed by leucine dehydrogenase: ldh.
* (S)-3-Methyl-2-oxopentanoic acid <=> [Dihydrolipoyllysine-residue (2-methylpropanoyl)transferase] S-(2-methylbutanoyl)dihydrolipoyllysine. (S)-3-Methyl-2-oxopentanoic acid + Enzyme N6-(lipoyl)lysine <=> [Dihydrolipoyllysine-residue (2-methylpropanoyl)transferase] S-(2-methylbutanoyl)dihydrolipoyllysine + CO2 (R04225, EC 1.2.4.4). Catalysed by 2-oxoisovalerate dehydrogenase E1 component subunit alpha: bkdA1; 2-oxoisovalerate dehydrogenase E1 component subunit beta: bkdA2.
* (S)-2-Methylbutanoyl-CoA <=> [Dihydrolipoyllysine-residue (2-methylpropanoyl)transferase] S-(2-methylbutanoyl)dihydrolipoyllysine. (S)-2-Methylbutanoyl-CoA + Enzyme N6-(dihydrolipoyl)lysine <=> CoA + [Dihydrolipoyllysine-residue (2-methylpropanoyl)transferase] S-(2-methylbutanoyl)dihydrolipoyllysine (R03174, EC 2.3.1.168). Catalysed by 2-oxoisovalerate dehydrogenase E2 component (dihydrolipoyl transacylase): bkdB.
* D-Fructose 1-phosphate <=> Glycerone phosphate. D-Fructose 1-phosphate <=> Glycerone phosphate + D-Glyceraldehyde (R02568, EC 4.1.2.13). Catalysed by fructose-bisphosphate aldolase, class I: fda.
* D-Mannose <=> D-Mannose 6-phosphate. Protein N(pi)-phospho-L-histidine + D-Mannose <=> Protein histidine + D-Mannose 6-phosphate (R02630, EC 2.7.1.191). Catalysed by mannose PTS system EIIA component: manX (A6F68_01571).
* alpha-D-Glucose <=> beta-D-Glucose (R01602, EC 5.1.3.3). Catalysed by aldose 1-epimerase: mro.
* beta-D-Glucose <=> beta-D-Glucose 6-phosphate. ATP + beta-D-Glucose <=> ADP + beta-D-Glucose 6-phosphate (R01600, EC 2.7.1.2). Catalysed by glucokinase: glk.
* CTP <=> CMP. CTP + H2O <=> CMP + Diphosphate (R00515, EC 3.6.1.9, 3.6.1.-). Catalysed by nucleoside triphosphate diphosphatase: mazG; nucleoside triphosphate pyrophosphatase: yceF (A6F68_00485), yhdE (A6F68_02857).
* CMP <=> Cytidine. CMP + H2O <=> Cytidine + Orthophosphate (R00511, EC 3.1.3.5). Catalysed by 5'-nucleotidase: yhcR; 5'/3'-nucleotidase: surE.
* Cytidine <=> Uridine. Cytidine + H2O <=> Uridine + Ammonia (R01878, EC 3.5.4.5). Catalysed by cytidine deaminase: cdd (A6F68_00034).
* CDP <=> CMP. ATP + CMP <=> ADP + CDP (R00512, EC 2.7.4.25). Catalysed by CMP/dCMP kinase: cmk (A6F68_02401).
* dCTP <=> dUTP. dCTP + H2O <=> dUTP + Ammonia (R02325, EC 3.5.4.13). Catalysed by dCTP deaminase: dcd (A6F68_00674).
* dUDP <=> dUMP. ATP + dUMP <=> ADP + dUDP (R02098, EC 2.7.4.9). Catalysed by dTMP kinase: tmk.
* L-Serine <=> 5,10-Methylenetetrahydromethanopterin. L-Serine + 5,6,7,8-Tetrahydromethanopterin <=> 5,10-Methylenetetrahydromethanopterin + Glycine + H2O (R09099, EC 2.1.2.1). Catalysed by glycine hydroxymethyltransferase: glyA1.
* N-Acetyl-D-glucosamine <=> N-Acetyl-alpha-D-glucosamine 1-phosphate. N-Acetyl-D-glucosamine + ATP <=> N-Acetyl-alpha-D-glucosamine 1-phosphate + ADP (R08968, EC 2.7.1.162, 2.7.1.-). Catalysed by N-acetylmuramate 1-kinase: A6F68_01917.
* Chitobiose <=> N-Acetyl-D-glucosamine. Chitobiose + H2O <=> 2 N-Acetyl-D-glucosamine (R00022, EC 3.2.1.52). Catalysed by beta-N-acetylhexosaminidase: nagZ (A6F68_02816).
* Uroporphyrinogen I <=> Coproporphyrinogen I. Uroporphyrinogen I <=> Coproporphyrinogen I + 4 CO2 (R04972, EC 4.1.1.37). Catalysed by uroporphyrinogen decarboxylase: hemE.
* Heme <=> Heme O. Heme + H2O + trans,trans-Farnesyl diphosphate <=> Heme O + Diphosphate (R07411, EC 2.5.1.141). Catalysed by heme o synthase: ctaB (A6F68_01629).
* Heme O <=> Heme A. Heme O + H2O + 2 Acceptor <=> Heme A + 2 Reduced acceptor (R07412, EC 1.17.99.9). Catalysed by heme a synthase: ctaA (A6F68_00511).
* L-Proline <=> Hydroxyproline. L-Proline + 2-Oxoglutarate + Oxygen <=> Hydroxyproline + Succinate + CO2 (R01252, EC 1.14.11.2). Catalysed by prolyl 4-hydroxylase: A6F68_01164, A6F68_02557, A6F68_02735, A6F68_02842.
* Hydroxyproline <=> L-1-Pyrroline-3-hydroxy-5-carboxylate. Hydroxyproline + NAD+ <=> L-1-Pyrroline-3-hydroxy-5-carboxylate + NADH + H+ (R03291, EC 1.5.1.2). Catalysed by pyrroline-5-carboxylate reductase: proC.
* Hydroxyproline <=> L-1-Pyrroline-3-hydroxy-5-carboxylate. Hydroxyproline + NADP+ <=> L-1-Pyrroline-3-hydroxy-5-carboxylate + NADPH + H+ (R03293, EC 1.5.1.2). Catalysed by pyrroline-5-carboxylate reductase: proC.
* alpha-D-Ribose 1-phosphate <=> D-Ribose 5-phosphate (R01057, EC 5.4.2.2). Catalysed by phosphoglucomutase: pgm.
* UMP <=> UTP. UTP + H2O <=> UMP + Diphosphate (R00662, EC 3.6.1.9, 3.6.1.-). Catalysed by nucleoside triphosphate diphosphatase: mazG; nucleoside triphosphate pyrophosphatase: yceF, yhdE.
* UMP <=> Uridine. UMP + H2O <=> Uridine + Orthophosphate (R00963, EC 3.1.3.5). Catalysed by 5'-nucleotidase: yhcR; 5'/3'-nucleotidase: surE.
* Thiamin diphosphate <=> Thiamin triphosphate. Thiamin diphosphate + ADP <=> Thiamin triphosphate + AMP (R11319, EC 2.7.4.3). Catalysed by adenylate kinase: adk.
* Inositol 1-phosphate <=> myo-Inositol. Inositol 1-phosphate + H2O <=> myo-Inositol + Orthophosphate (R01185, EC 3.1.3.25). Catalysed by myo-inositol-1(or 4)-monophosphatase: suhB_1, suhB_3.
* 3,4-Dihydroxybenzoate <=> 4-Carboxy-2-hydroxymuconate semialdehyde. 3,4-Dihydroxybenzoate + Oxygen <=> 4-Carboxy-2-hydroxymuconate semialdehyde (R01632, EC 1.13.11.8). Catalysed by protocatechuate 4,5-dioxygenase, alpha chain: ligA_1 (A6F68_01080); protocatechuate 4,5-dioxygenase, beta chain: ligB (A6F68_01079).
* 2-Polyprenyl-6-methoxyphenol <=> 2-Polyprenyl-6-methoxy-1,4-benzoquinone. 2-Polyprenyl-6-methoxyphenol + Oxygen <=> 2-Polyprenyl-6-methoxy-1,4-benzoquinone + H2O (R08773, EC 1.14.13.-). Catalysed by 2-octaprenyl-6-methoxyphenol hydroxylase: ubiH.
* 2-Polyprenyl-6-methoxy-1,4-benzoquinone <=> 2-Polyprenyl-3-methyl-6-methoxy-1,4-benzoquinone. 2-Polyprenyl-6-methoxy-1,4-benzoquinone + S-Adenosyl-L-methionine <=> 2-Polyprenyl-3-methyl-6-methoxy-1,4-benzoquinone + S-Adenosyl-L-homocysteine (R08774). Catalysed by demethylmenaquinone methyltransferase / 2-methoxy-6-polyprenyl-1,4-benzoquinol methylase: ubiE_2.
* 2-Polyprenyl-3-methyl-6-methoxy-1,4-benzoquinone <=> 2-Polyprenyl-3-methyl-5-hydroxy-6-methoxy-1,4-benzoquinone. 2-Polyprenyl-3-methyl-6-methoxy-1,4-benzoquinone + Reduced acceptor + Oxygen <=> 2-Polyprenyl-3-methyl-5-hydroxy-6-methoxy-1,4-benzoquinone + Acceptor + H2O (R08775, EC 1.14.13.-). Catalysed by 3-demethoxyubiquinol 3-hydroxylase: coq7.
* Links Ubiquinol and Ubiquinone. 2 Ubiquinol + Oxygen + 4 H+ <=> 2 Ubiquinone + 2 H2O + 4 H+ (R11325, EC 7.1.1.7). Catalysed by cytochrome bd ubiquinol oxidase subunit I: cydA (A6F68_01699); cytochrome bd ubiquinol oxidase subunit II: appB (A6F68_01698).
* meso-2,6-Diaminoheptanedioate <=> UDP-N-acetylmuramoyl-L-alanyl-gamma-D-glutamyl-meso-2,6-diaminopimelate. ATP + UDP-N-acetylmuramoyl-L-alanyl-D-glutamate + meso-2,6-Diaminoheptanedioate <=> ADP + Orthophosphate + UDP-N-acetylmuramoyl-L-alanyl-gamma-D-glutamyl-meso-2,6-diaminopimelate (R02788, EC 6.3.2.13). Catalysed by UDP-N-acetylmuramoyl-L-alanyl-D-glutamate--2,6-diaminopimelate ligase: murE (A6F68_01498).
* UDP-N-acetylmuramoyl-L-alanyl-gamma-D-glutamyl-meso-2,6-diaminopimelate <=> UDP-N-acetylmuramoyl-L-alanyl-D-glutamyl-6-carboxy-L-lysyl-D-alanyl-D-alanine. ATP + UDP-N-acetylmuramoyl-L-alanyl-gamma-D-glutamyl-meso-2,6-diaminopimelate + D-Alanyl-D-alanine <=> ADP + Orthophosphate + UDP-N-acetylmuramoyl-L-alanyl-D-glutamyl-6-carboxy-L-lysyl-D-alanyl-D-alanine (R04617, EC 6.3.2.10). Catalysed by UDP-N-acetylmuramoyl-tripeptide--D-alanyl-D-alanine ligase: murF (A6F68_01499).
* UDP-N-acetylmuramoyl-L-alanyl-D-glutamyl-6-carboxy-L-lysyl-D-alanyl-D-alanine <=> Undecaprenyl-diphospho-N-acetylmuramoyl-L-alanyl-D-glutamyl-meso-2,6-diaminopimeloyl-D-alanyl-D-alanine. UDP-N-acetylmuramoyl-L-alanyl-D-glutamyl-6-carboxy-L-lysyl-D-alanyl-D-alanine + di-trans,poly-cis-Undecaprenyl phosphate <=> UMP + Undecaprenyl-diphospho-N-acetylmuramoyl-L-alanyl-D-glutamyl-meso-2,6-diaminopimeloyl-D-alanyl-D-alanine (R05630, EC 2.7.8.13). Catalysed by phospho-N-acetylmuramoyl-pentapeptide-transferase: mraY (A6F68_01500).
* Undecaprenyl-diphospho-N-acetylmuramoyl-L-alanyl-D-glutamyl-meso-2,6-diaminopimeloyl-D-alanyl-D-alanine <=> Undecaprenyl-diphospho-N-acetylmuramoyl-(N-acetylglucosamine)-L-alanyl-D-glutamyl-meso-2,6-diaminopimeloyl-D-alanyl-D-alanine. Undecaprenyl-diphospho-N-acetylmuramoyl-L-alanyl-D-glutamyl-meso-2,6-diaminopimeloyl-D-alanyl-D-alanine + UDP-N-acetyl-alpha-D-glucosamine <=> Undecaprenyl-diphospho-N-acetylmuramoyl-(N-acetylglucosamine)-L-alanyl-D-glutamyl-meso-2,6-diaminopimeloyl-D-alanyl-D-alanine + UDP (R05032, EC 2.4.1.227). Catalysed by UDP-N-acetylglucosamine--N-acetylmuramyl-(pentapeptide) pyrophosphoryl-undecaprenol N-acetylglucosamine transferase: murG (A6F68_01503).
* UDP-glucose <=> D-Glucose 1-phosphate. UDP-glucose + H2O <=> UMP + D-Glucose 1-phosphate (R00287, EC 3.6.1.9). Catalysed by nucleoside triphosphate diphosphatase: mazG.
* Cellobiose <=> D-Glucose. Cellobiose + H2O <=> 2 D-Glucose (R00306, EC 3.2.1.21). Catalysed by beta-glucosidase: bglX_2.
* Cellodextrin <=> Cellobiose. Cellodextrin + (n-2) H2O <=> (n-2) D-Glucose + Cellobiose (R02887, EC 3.2.1.21). Catalysed by beta-glucosidase: bglX_2.
* beta-D-Glucoside <=> D-Glucose. beta-D-Glucoside + H2O <=> D-Glucose + ROH (R03527, EC 3.2.1.21). Catalysed by beta-glucosidase: bglX_2.
* 2,5-Dioxopentanoate <=> 2-Oxoglutarate. 2,5-Dioxopentanoate + NAD+ + H2O <=> 2-Oxoglutarate + NADH + H+ (R11768, EC 1.2.1.-). Catalysed by alpha-ketoglutaric semialdehyde dehydrogenase: aldHT (A6F68_00114).
* O-Succinyl-L-homoserine <=> L-Homocysteine. O-Succinyl-L-homoserine + Hydrogen sulfide <=> L-Homocysteine + Succinate (R01288, EC 2.5.1.-). Catalysed by O-succinylhomoserine sulfhydrylase: metZ (A6F68_01258).
* (Indol-3-yl)acetamide <=> Indole-3-acetate. (Indol-3-yl)acetamide + H2O <=> Indole-3-acetate + Ammonia (R03096, EC 3.5.1.4). Catalysed by amidase: nylA, aam, gatA_2.
* L-Formylkynurenine <=> Formylanthranilate. L-Formylkynurenine + H2O <=> Formylanthranilate + L-Alanine (R03936, EC 3.7.1.3). Catalysed by kynureninase: kynU.
* Formylanthranilate <=> Anthranilate. Formylanthranilate + H2O <=> Formate + Anthranilate (R00988, EC 3.5.1.9). Catalysed by arylformamidase: A6F68_01546.
* Anthranilate <=> L-Kynurenine. L-Kynurenine + H2O <=> Anthranilate + L-Alanine (R00987, EC 3.7.1.3). Catalysed by kynureninase: kynU.
* 3-Hydroxyanthranilate <=> Cinnavalininate. 2 3-Hydroxyanthranilate + 4 Oxygen <=> Cinnavalininate + 2 Superoxide + 2 Hydrogen peroxide + 2 H+ (R02670, EC 1.11.1.21, 1.11.1.6). Catalysed by catalase: katA (A6F68_01152); catalase-peroxidase: katG.
* Nicotinate D-ribonucleotide <=> Deamino-NAD+. Deamino-NAD+ + H2O <=> AMP + Nicotinate D-ribonucleotide (R03004, EC 3.6.1.22, 3.6.1.9). Catalysed by NAD+ diphosphatase: nudC (A6F68_01833); nucleoside triphosphate diphosphatase: mazG.
* Nicotinate D-ribonucleotide <=> Nicotinate D-ribonucleoside. Nicotinate D-ribonucleotide + H2O <=> Nicotinate D-ribonucleoside + Orthophosphate (R03346, EC 3.1.3.5). Catalysed by 5'-nucleotidase: yhcR; 5'/3'-nucleotidase: surE.
* NAD+ <=> NADP+. ATP + NAD+ <=> ADP + NADP+ (R00104, EC 2.7.1.23). Catalysed by NAD+ kinase: ppnK (A6F68_01930).
* NAD+ <=> Nicotinamide. NAD+ + Histone N6-acetyl-L-lysine + H2O <=> Nicotinamide + Histone-L-lysine + O-Acetyl-ADP-ribose + H+ (R10633, EC 2.3.1.286). Catalysed by NAD-dependent protein deacetylase/lipoamidase: cobB (A6F68_00004).
* NAD+ <=> Nicotinamide. NAD+ + Protein N6-acetyl-L-lysine + H2O <=> Nicotinamide + Protein lysine + O-Acetyl-ADP-ribose + H+ (R10634, EC 2.3.1.286). Catalysed by NAD-dependent protein deacetylase/lipoamidase: cobB.
* NAD+ <=> NADP+. NADPH + NAD+ + H+ <=> NADP+ + NADH + H+ (R13176, EC 7.1.1.1). Catalysed by proton-translocating NAD(P)+ transhydrogenase subunit alpha: pntAA (A6F68_01605), pntA (A6F68_01606); proton-translocating NAD(P)+ transhydrogenase subunit beta: pntB (A6F68_01607).
* dGDP <=> dGTP. dGTP + Pyruvate <=> dGDP + Phosphoenolpyruvate (R01858, EC 2.7.1.40). Catalysed by pyruvate kinase: ttuE.
* dGDP <=> dGMP. ATP + dGMP <=> ADP + dGDP (R02090, EC 2.7.4.8). Catalysed by guanylate kinase: gmk.
* dCDP <=> dCMP. ATP + dCMP <=> ADP + dCDP (R01665, EC 2.7.4.25). Catalysed by CMP/dCMP kinase: cmk.
* 4-Methyl-2-oxopentanoate <=> L-Leucine. L-Leucine + H2O + NAD+ <=> 4-Methyl-2-oxopentanoate + Ammonia + NADH + H+ (R01088, EC 1.4.1.9). Catalysed by leucine dehydrogenase: ldh.
* Links Enzyme N6-(lipoyl)lysine + 4-Methyl-2-oxopentanoate and [Dihydrolipoyllysine-residue (2-methylpropanoyl)transferase] S-(3-methylbutanoyl)dihydrolipoyllysine. 4-Methyl-2-oxopentanoate + Enzyme N6-(lipoyl)lysine <=> [Dihydrolipoyllysine-residue (2-methylpropanoyl)transferase] S-(3-methylbutanoyl)dihydrolipoyllysine + CO2 (R01702, EC 1.2.4.4). Catalysed by 2-oxoisovalerate dehydrogenase E1 component subunit alpha: bkdA1; 2-oxoisovalerate dehydrogenase E1 component subunit beta: bkdA2.
* (Alginate)n <=> Oligouronide with 4-deoxy-alpha-L-erythro-hex-4-enopyranuronosyl group (R03706, EC 4.2.2.3). Catalysed by poly(beta-D-mannuronate) lyase: cslB (A6F68_01720).
* L-Alanine <=> Pyruvate. L-Alanine + NAD+ + H2O <=> Pyruvate + Ammonia + NADH + H+ (R00396, EC 1.4.1.1). Catalysed by alanine dehydrogenase: ald (A6F68_00744).
* L-Alanine <=> D-Alanine (R00401, EC 5.1.1.1). Catalysed by alanine racemase: alr (A6F68_02353).
* L-Citrulline <=> L-Arginine. L-Arginine + H2O <=> L-Citrulline + Ammonia (R00552, EC 3.5.3.6). Catalysed by arginine deiminase: arcA (A6F68_02698).
* 4-Guanidinobutanamide <=> 4-Guanidinobutanoate. 4-Guanidinobutanamide + H2O <=> 4-Guanidinobutanoate + Ammonia (R03180, EC 3.5.1.4). Catalysed by amidase: nylA, aam, gatA_2.
* Indole <=> L-Tryptophan. L-Serine + Indole <=> L-Tryptophan + H2O (R00674, EC 4.2.1.20). Catalysed by tryptophan synthase alpha chain: trpA; tryptophan synthase beta chain: trpB.
* Pyridoxal phosphate <=> Pyridoxamine phosphate. Pyridoxamine phosphate + H2O + Oxygen <=> Pyridoxal phosphate + Ammonia + Hydrogen peroxide (R00277, EC 1.4.3.5). Catalysed by pyridoxamine 5'-phosphate oxidase: pdxH.
* 2-Dehydro-3-deoxy-D-gluconate <=> (4S)-4,6-Dihydroxy-2,5-dioxohexanoate. 2-Dehydro-3-deoxy-D-gluconate + NAD+ <=> (4S)-4,6-Dihydroxy-2,5-dioxohexanoate + NADH + H+ (R01542, EC 1.1.1.127). Catalysed by 2-dehydro-3-deoxy-D-gluconate 5-dehydrogenase: kduD_1 (A6F68_01711).
* O-Phospho-L-serine <=> L-Cysteine. O-Phospho-L-serine + Hydrogen sulfide <=> L-Cysteine + Orthophosphate (R07274, EC 2.5.1.47). Catalysed by cysteine synthase: cysK_1, cysK_2.
* Thymidine <=> dTMP. ATP + Thymidine <=> ADP + dTMP (R01567, EC 2.7.1.21). Catalysed by thymidine kinase: tdk (A6F68_01038).
* dTTP <=> dTMP. dTTP + H2O <=> dTMP + Diphosphate (R11323, EC 3.6.1.9, 3.6.1.-). Catalysed by nucleoside triphosphate diphosphatase: mazG; nucleoside triphosphate pyrophosphatase: yceF, yhdE.
* Thymidine <=> dTMP. dTMP + H2O <=> Thymidine + Orthophosphate (R01569, EC 3.1.3.5). Catalysed by 5'-nucleotidase: yhcR; 5'/3'-nucleotidase: surE.
* 3-Hydroxypimeloyl-CoA <=> 3-Oxopimeloyl-CoA. 3-Hydroxypimeloyl-CoA + NAD+ <=> 3-Oxopimeloyl-CoA + NADH + H+ (R05305, EC 1.1.1.35). Catalysed by 3-hydroxyacyl-CoA dehydrogenase: fadB.
* 3-Oxopimeloyl-CoA <=> Glutaryl-CoA. 3-Oxopimeloyl-CoA + CoA <=> Glutaryl-CoA + Acetyl-CoA (R05586, EC 2.3.1.16). Catalysed by acetyl-CoA acyltransferase: fadA_1, pcaF.
* Biotin <=> Biotinyl-5'-AMP. ATP + Biotin <=> Diphosphate + Biotinyl-5'-AMP (R01074, EC 6.3.4.15). Catalysed by BirA family transcriptional regulator, biotin operon repressor / biotin---[acetyl-CoA-carboxylase] ligase: birA (A6F68_02225).
* Biotinyl-5'-AMP <=> Holo-[carboxylase]. Biotinyl-5'-AMP + Apo-[carboxylase] <=> AMP + Holo-[carboxylase] (R05145, EC 6.3.4.15). Catalysed by BirA family transcriptional regulator, biotin operon repressor / biotin---[acetyl-CoA-carboxylase] ligase: birA.
* HCO3- <=> CO2. HCO3- + H+ <=> CO2 + H2O (R10092, EC 4.2.1.1). Catalysed by carbonic anhydrase: cynT (A6F68_02174).
* Maltose <=> D-Glucose. Amylose + n D-Glucose <=> n Maltose (R05196, EC 2.4.1.25). Catalysed by 4-alpha-glucanotransferase: malQ.
* Tetrahydrobiopterin <=> 4a-Hydroxytetrahydrobiopterin. L-Phenylalanine + Tetrahydrobiopterin + Oxygen <=> L-Tyrosine + 4a-Hydroxytetrahydrobiopterin (R07211, EC 1.14.16.1). Catalysed by phenylalanine-4-hydroxylase: phhA.
* 4a-Hydroxytetrahydrobiopterin <=> Dihydrobiopterin. 4a-Hydroxytetrahydrobiopterin <=> Dihydrobiopterin + H2O (R04734, EC 4.2.1.96). Catalysed by 4a-hydroxytetrahydrobiopterin dehydratase: phhB (A6F68_01486).
* Tetrahydrobiopterin <=> 7,8-Dihydrobiopterin. Tetrahydrobiopterin + NADP+ <=> 7,8-Dihydrobiopterin + NADPH + H+ (R11765, EC 1.5.1.3). Catalysed by dihydrofolate reductase: dhfrIII.
* Naringenin 7-O-beta-D-glucoside <=> Naringin. Naringin + H2O <=> Naringenin 7-O-beta-D-glucoside + beta-L-Rhamnose (R13064, EC 3.2.1.40). Catalysed by alpha-L-rhamnosidase: A6F68_00107.
* Naringenin <=> Naringenin 7-O-beta-D-glucoside. Naringenin 7-O-beta-D-glucoside + H2O <=> Naringenin + beta-D-Glucose (R13081, EC 3.2.1.21). Catalysed by beta-glucosidase: bglX_2.
* (S)-4-Hydroxymandelonitrile <=> Dhurrin. Dhurrin + H2O <=> (S)-4-Hydroxymandelonitrile + beta-D-Glucose (R10035, EC 3.2.1.21). Catalysed by beta-glucosidase: bglX_2.
* Galactosylceramide <=> Sulfatide. Sulfatide + H2O <=> Galactosylceramide + Sulfate (R04856, EC 3.1.6.1, 3.1.6.8). Catalysed by arylsulfatase: atsA_3 (A6F68_00846); arylsulfatase A: atsA_1 (A6F68_00099).
* Reduced FMN <=> FMN. Reduced FMN + NADP+ <=> FMN + NADPH + H+ (R05706, EC 1.5.1.38). Catalysed by FMN reductase: azr.
* 2-Hydroxy-5-carboxymethylmuconate semialdehyde <=> 5-Carboxymethyl-2-hydroxymuconate. 2-Hydroxy-5-carboxymethylmuconate semialdehyde + NADP+ + H2O <=> 5-Carboxymethyl-2-hydroxymuconate + NADPH + H+ (R04419, EC 1.1.1.312). Catalysed by 2-hydroxy-4-carboxymuconate semialdehyde hemiacetal dehydrogenase: ligC.
* S-(Hydroxymethyl)glutathione <=> S-Formylglutathione. S-(Hydroxymethyl)glutathione + NAD+ <=> S-Formylglutathione + NADH + H+ (R06983, EC 1.1.1.284). Catalysed by S-(hydroxymethyl)glutathione dehydrogenase / alcohol dehydrogenase: flhA, adhD.
* 5-Oxoproline <=> L-Glutamate. ATP + 5-Oxoproline + 2 H2O <=> ADP + Orthophosphate + L-Glutamate (R00251, EC 3.5.2.9). Catalysed by 5-oxoprolinase (ATP-hydrolysing): apc3 (A6F68_00948).
* Propanoate <=> Propanoyl-CoA. ATP + Propanoate + CoA <=> AMP + Diphosphate + Propanoyl-CoA (R00925, EC 6.2.1.1). Catalysed by acetyl-CoA synthetase: acsA.
* myo-Inositol 4-phosphate <=> myo-Inositol. myo-Inositol 4-phosphate + H2O <=> myo-Inositol + Orthophosphate (R01186, EC 3.1.3.25). Catalysed by myo-inositol-1(or 4)-monophosphatase: suhB_1, suhB_3.
* Agmatine <=> N-Carbamoylputrescine. Agmatine + H2O <=> N-Carbamoylputrescine + Ammonia (R01416, EC 3.5.3.12). Catalysed by agmatine deiminase: aguA (A6F68_00363).
* N-Carbamoylputrescine <=> Putrescine. N-Carbamoylputrescine + H2O <=> Putrescine + CO2 + Ammonia (R01152, EC 3.5.1.53). Catalysed by N-carbamoylputrescine amidase: A6F68_00144.
* Agmatine <=> N1-[(S)-3-amino-3-carboxypropyl]agmatine. N1-[(S)-3-amino-3-carboxypropyl]agmatine + NADP+ + H2O <=> Agmatine + L-Aspartate 4-semialdehyde + NADPH + H+ (R13291, EC 1.5.1.55). Catalysed by carboxyaminopropylagmatine dehydrogenase: A6F68_01863.

The pathway described above: Metabolic pathways - Tsuneonella dongtanensis
KEGG pathway ado01100
